# Cardiolipin Biosynthesis CL(i-13:0/i-15:0/i-22:0/i-22:0) (SMP0058167, PW059092)

Organism: Homo sapiens
Category: Metabolite Pathway / Disease

## Description
Cardiolipin (CL) is an important component of the inner mitochondrial membrane where it constitutes about 20% of the total lipid composition. It is essential for the optimal function of numerous enzymes that are involved in mitochondrial energy metabolism. (Wikipedia) Cardiolipin biosynthesis occurs mainly in the mitochondria, but there also exists an alternative synthesis route for CDP-diacylglycerol that takes place in the endoplasmic reticulum. This second route may supplement this pathway. All membrane-localized enzymes are coloured dark green in the image. First, dihydroxyacetone phosphate (or glycerone phosphate) from glycolysis is used by the cytosolic enzyme glycerol-3-phosphate dehydrogenase [NAD(+)] to synthesize sn-glycerol 3-phosphate. Second, the mitochondrial outer membrane enzyme glycerol-3-phosphate acyltransferase esterifies an acyl-group to the sn-1 position of sn-glycerol 3-phosphate to form 1-acyl-sn-glycerol 3-phosphate (lysophosphatidic acid or LPA). Third, the enzyme 1-acyl-sn-glycerol-3-phosphate acyltransferase converts LPA into phosphatidic acid (PA or 1,2-diacyl-sn-glycerol 3-phosphate) by esterifying an acyl-group to the sn-2 position of the glycerol backbone. PA is then transferred to the inner mitochondrial membrane to continue cardiolipin synthesis. Fourth, magnesium-dependent phosphatidate cytidylyltransferase catalyzes the conversion of PA into CDP-diacylglycerol. Fifth, CDP-diacylglycerol--glycerol-3-phosphate 3-phosphatidyltransferase synthesizes phosphatidylglycerophosphate (PGP). Sixth, phosphatidylglycerophosphatase and protein-tyrosine phosphatase dephosphorylates PGP to form phosphatidylglycerol (PG). Last, cardiolipin synthase catalyzes the synthesis of cardiolipin by transferring a phosphatidyl group from a second CDP-diacylglycerol to PG. It requires a divalent metal cation cofactor. Newly synthesized cardiolipins undergo remodeling, a process carried out by the enzyme tafazzin. A mutated tafazzin gene disrupts this post-synthetic remodeling and causes Barth syndrome (BTHS), an X-linked human disease (PMID: 16973164). BTHS patients seem to lack acyl specificity and consequently, many potential cardiolipin species can exist (PMID: 16226238).

## Proteins
Phosphatidate cytidylyltransferase 2 (CDS2, O95674); Cardiolipin synthase (CRLS1, Q9UJA2); CDP-diacylglycerol--glycerol-3-phosphate 3-phosphatidyltransferase, mitochondrial (PGS1, Q32NB8); Glycerol-3-phosphate acyltransferase 1, mitochondrial (GPAM, Q9HCL2); Glycerol-3-phosphate dehydrogenase [NAD(+)], cytoplasmic (GPD1, P21695); Phosphatidylglycerophosphatase and protein-tyrosine phosphatase 1 (PTPMT1, Q8WUK0); 1-acyl-sn-glycerol-3-phosphate acyltransferase epsilon (AGPAT5, Q9NUQ2)

## Metabolites
CDP-DG(i-13:0/i-15:0); CDP-DG(i-22:0/i-22:0); CL(i-13:0/i-15:0/i-22:0/i-22:0); Coenzyme A; Cytidine monophosphate; Cytidine triphosphate; Dihydroxyacetone phosphate; Glycerol 3-phosphate; Hydrogen Ion; Isopentadecanoyl-CoA; Isotridecanoyl-CoA; LPA(i-13:0/0:0); NAD; NADH; PA(i-13:0/i-15:0); PG(i-13:0/i-15:0); PGP(i-13:0/i-15:0); Phosphate; Pyrophosphate; Water

## Reactions and transport
1. NADH + Dihydroxyacetone phosphate + Hydrogen Ion => NAD + Glycerol 3-phosphate; enzyme: Glycerol-3-phosphate dehydrogenase [NAD(+)], cytoplasmic (GPD1)
2. Isotridecanoyl-CoA + Glycerol 3-phosphate => Coenzyme A + LPA(i-13:0/0:0); enzyme: Glycerol-3-phosphate acyltransferase 1, mitochondrial (GPAM)
3. LPA(i-13:0/0:0) + Isopentadecanoyl-CoA => Coenzyme A + PA(i-13:0/i-15:0); enzyme: 1-acyl-sn-glycerol-3-phosphate acyltransferase epsilon (AGPAT5)
4. PA(i-13:0/i-15:0) + Cytidine triphosphate => CDP-DG(i-13:0/i-15:0) + Pyrophosphate; enzyme: Phosphatidate cytidylyltransferase 2 (CDS2); EC 2.7.7.41
5. CDP-DG(i-13:0/i-15:0) + Glycerol 3-phosphate => Cytidine monophosphate + PGP(i-13:0/i-15:0); enzyme: CDP-diacylglycerol--glycerol-3-phosphate 3-phosphatidyltransferase, mitochondrial (PGS1); EC 2.7.8.5
6. Water + PGP(i-13:0/i-15:0) => PG(i-13:0/i-15:0) + Phosphate; enzyme: Phosphatidylglycerophosphatase and protein-tyrosine phosphatase 1 (PTPMT1)
7. PG(i-13:0/i-15:0) + CDP-DG(i-22:0/i-22:0) => Cytidine monophosphate + CL(i-13:0/i-15:0/i-22:0/i-22:0); enzyme: Cardiolipin synthase (CRLS1)

## Linked pathways
Glycolysis via Dihydroxyacetone phosphate

## References
PMID 16678169, PMID 21173190, PMID 22409430, PMID 18238778, PMID 16460752, PMID 24549054, PMID 7772607, PMID 14702039, PMID 17974005